Other Amino Acid Metabolism in an organism or community that the file does not name
Subsystem of SRR9219983.asm1 (Gibbons-Lab/2021_microbiome_course_data), a genome-scale metabolic model of an organism or community that the file does not name. It holds 5 reactions and 6 genes.
The model file names no subsystems; reactions are grouped by the subsystem or pathway that their identifiers have in BiGG, VMH, KEGG or MetaCyc, so a group may be only a fragment of its pathway.

reaction | equation | compartment | EC | gene rule | PMID
AABTN: 4 acetamidobutyrate deacetylase | 4 Acetamidobutanoate + H2O => 4-Aminobutanoate + Acetate | cytosol | 3.5.1.63 | - | -
AMID4: Amidase | Acetamide + H2O => Acetate + Ammonium | cytosol | 3.5.1.4 | k141_122_88 or k141_130_49 or k141_6_31 | -
CHOLD: Choline dehydrogenase | Choline + NAD+ => Betaine aldehyde + H+ + NADH | cytosol | 1.1.1.1 | k141_196_11 or k141_34_20 | -
DALAOX: D amino acid oxidase | D-Alanine + H2O + O2 => Hydrogen peroxide + Ammonium + Pyruvate | cytosol | 1.4.3.19, 1.4.3.3 | k141_167_3 | -
NH4OHDs: NH4OH dissociation | H+ + Ammonium hydroxide <=> H2O + Ammonium | cytosol | - | - | -